Model Exported from COBRA Toolbox (felipeg210303/GEMcompare): Thiamine metabolism
Organism: Bacillus subtilis subsp. subtilis str. 168
5 reactions and 6 genes.

reaction | equation | compartment | EC | gene rule | PMID
R03471: ATP:4-amino-5-hydroxymethyl-2-methylpyrimidine5-phosphotransferase | 4-Amino-5-hydroxymethyl-2-methylpyrimidine|Toxopyrimidine|4-Amino-2-methyl-5-pyrimidinemethanol + ATP|Adenosine 5'-triphosphate|atp -> 4-Amino-2-methyl-5-phosphomethylpyrimidine|4-Amino-5-phosphomethyl-2-methylpyrimidine|4-amino-2-methyl-5-phosphomethylpyrimidine + ADP|Adenosine 5'-diphosphate|adp | unknown or cytosol or extracellular | - | thiD | -
R10247: 1-deoxy-D-xylulose5-phosphate:thiolsulfurtransferase | Iminoglycine | Iminoaceticacid | 2-Iminoacetate + 1-Deoxy-D-xylulose 5-phosphate|1-deoxy-D-xylulose 5-phosphate|1-deoxy-D-xylulose5-phosphate|1-deoxy-d-xylulose 5-phosphate + Thiocarboxy-[sulfur-carrierprotein] | [Sulfur-carrierprotein]-Gly-NH-CH2-C(O)SH -> 2-[(2R,5Z)-2-Carboxy-4-methylthiazol-5(2H)-ylidene]ethylphosphate | cThz*-P + 2 H2O|Water|HO-|OH-|h2o + Sulfur-carrierprotein | [Sulfur-carrierprotein] | [Sulfur-carrierprotein]-Gly-Gly | unknown or cytosol or extracellular | - | thiG | -
R09977: 2-(2-carboxy-4-methylthiazol-5-yl)ethylphosphateisomerase | 2-[(2R,5Z)-2-Carboxy-4-methylthiazol-5(2H)-ylidene]ethylphosphate | cThz*-P -> 2-(2-Carboxy-4-methylthiazol-5-yl)ethylphosphate | 4-Methyl-5-[2-(phosphonooxy)ethyl]-1,3-thiazole-2-carboxylate | cThz-P | unknown or cytosol or extracellular | - | tenI | -
R10712: 2-methyl-4-amino-5-hydroxymethylpyrimidine-diphosphate:2-(2-carboxy-4-methylthiazol-5-yl)ethylphosphate2-methyl-4-aminopyrimidine-5-methenyltransferase | 2-Methyl-4-amino-5-hydroxymethylpyrimidine diphosphate|4-Amino-2-methyl-5-diphosphomethylpyrimidine|2-Methyl-4-amino-5-hydroxymethylpyrimidinediphosphate|4-amino-2-methyl-5-diphosphomethylpyrimidine + 2-(2-Carboxy-4-methylthiazol-5-yl)ethylphosphate | 4-Methyl-5-[2-(phosphonooxy)ethyl]-1,3-thiazole-2-carboxylate | cThz-P -> CO2|Carbon dioxide|co2 + Pyrophosphate|Pyrophosphoric acid|Diphosphate|PPi|diphosphate|pyrophosphate + Thiamin monophosphate|Thiamine monophosphate|Thiamin phosphate|Thiamine phosphate|TMP|Thiaminmonophosphate|thiamine monophosphate|thiamine-phosphate | unknown or cytosol or extracellular | - | thiE | -
R07459: ATP:[sulfur-carrierprotein]adenylyltransferase | ATP|Adenosine 5'-triphosphate|atp + Sulfur-carrierprotein | [Sulfur-carrierprotein] | [Sulfur-carrierprotein]-Gly-Gly -> Adenylyl-[sulfur-carrierprotein] | [Sulfur-carrierprotein]-Gly-Gly-AMP + Pyrophosphate|Pyrophosphoric acid|Diphosphate|PPi|diphosphate|pyrophosphate | unknown or cytosol or extracellular | - | thiF or moeB | -

Genes: thiD, thiF, moeB, tenI, thiG, thiE